Pathway: Biosynthesis of secondary metabolites - Streptomyces hygroscopicus subsp. jinggangensis 5008 (part 1 of 4)
KEGG pathway shy01110
Organism: Streptomyces hygroscopicus subsp. jinggangensis 5008 (Prokaryotes > Bacteria > Actinomycetota > Streptomyces)
The steps and any description are KEGG's general ones. This genome's genes are matched to them by orthology.
Class: Pathway map

## Valine/isoleucine biosynthesis, pyruvate => valine / 2-oxobutanoate => isoleucine (module M00019, complete in this genome)
1. Pyruvate <=> (S)-2-Acetolactate. (S)-2-Acetolactate + CO2 <=> 2 Pyruvate (R00226, EC 2.2.1.6). Catalysed by acetolactate synthase I/II/III large subunit: SHJG_1739, SHJG_4268, SHJG_6609; acetolactate synthase I/III small subunit: SHJG_6610.
2. (S)-2-Acetolactate <=> 3-Hydroxy-3-methyl-2-oxobutanoic acid (R05071, EC 1.1.1.86). Catalysed by ketol-acid reductoisomerase: SHJG_6611.
3. 3-Hydroxy-3-methyl-2-oxobutanoic acid <=> (R)-2,3-Dihydroxy-3-methylbutanoate. (R)-2,3-Dihydroxy-3-methylbutanoate + NADP+ <=> 3-Hydroxy-3-methyl-2-oxobutanoic acid + NADPH + H+ (R04440, EC 1.1.1.86). Catalysed by ketol-acid reductoisomerase: SHJG_6611.
- Alternative to steps 2-3: (S)-2-Acetolactate => (R)-2,3-Dihydroxy-3-methylbutanoate. (R)-2,3-Dihydroxy-3-methylbutanoate + NADP+ <=> (S)-2-Acetolactate + NADPH + H+ (R04439, EC 1.1.1.86). Catalysed by ketol-acid reductoisomerase: SHJG_6611.
4. (R)-2,3-Dihydroxy-3-methylbutanoate <=> 3-Methyl-2-oxobutanoic acid. (R)-2,3-Dihydroxy-3-methylbutanoate <=> 3-Methyl-2-oxobutanoic acid + H2O (R04441, EC 4.2.1.9). Catalysed by dihydroxy-acid dehydratase: SHJG_5583.
5. 3-Methyl-2-oxobutanoic acid <=> L-Valine. L-Valine + 2-Oxoglutarate <=> 3-Methyl-2-oxobutanoic acid + L-Glutamate (R01214, EC 2.6.1.42). Catalysed by branched-chain amino acid aminotransferase: SHJG_2967, SHJG_6625.
6. New starting compound: 2-Oxobutanoate <=> (S)-2-Aceto-2-hydroxybutanoate. Pyruvate + 2-Oxobutanoate <=> (S)-2-Aceto-2-hydroxybutanoate + CO2 (R08648, EC 2.2.1.6). Catalysed by acetolactate synthase I/II/III large subunit: SHJG_1739, SHJG_4268, SHJG_6609; acetolactate synthase I/III small subunit: SHJG_6610.
7. (S)-2-Aceto-2-hydroxybutanoate <=> (R)-3-Hydroxy-3-methyl-2-oxopentanoate (R05069, EC 1.1.1.86). Catalysed by ketol-acid reductoisomerase: SHJG_6611.
8. (R)-3-Hydroxy-3-methyl-2-oxopentanoate <=> (R)-2,3-Dihydroxy-3-methylpentanoate. (R)-2,3-Dihydroxy-3-methylpentanoate + NADP+ <=> (R)-3-Hydroxy-3-methyl-2-oxopentanoate + NADPH + H+ (R05068, EC 1.1.1.86). Catalysed by ketol-acid reductoisomerase: SHJG_6611.
9. (R)-2,3-Dihydroxy-3-methylpentanoate <=> (S)-3-Methyl-2-oxopentanoic acid. (R)-2,3-Dihydroxy-3-methylpentanoate <=> (S)-3-Methyl-2-oxopentanoic acid + H2O (R05070, EC 4.2.1.9). Catalysed by dihydroxy-acid dehydratase: SHJG_5583.
10. (S)-3-Methyl-2-oxopentanoic acid <=> L-Isoleucine. L-Isoleucine + 2-Oxoglutarate <=> (S)-3-Methyl-2-oxopentanoic acid + L-Glutamate (R02199, EC 2.6.1.42). Catalysed by branched-chain amino acid aminotransferase: SHJG_2967, SHJG_6625.

## Histidine biosynthesis, PRPP => histidine (module M00026, complete in this genome)
1. 5-Phospho-alpha-D-ribose 1-diphosphate <=> 1-(5-Phospho-D-ribosyl)-ATP. 1-(5-Phospho-D-ribosyl)-ATP + Diphosphate <=> ATP + 5-Phospho-alpha-D-ribose 1-diphosphate (R01071, EC 2.4.2.17). Catalysed by ATP phosphoribosyltransferase: SHJG_2874.
2. 1-(5-Phospho-D-ribosyl)-ATP <=> Phosphoribosyl-AMP. 1-(5-Phospho-D-ribosyl)-ATP + H2O <=> Phosphoribosyl-AMP + Diphosphate (R04035, EC 3.6.1.31). Catalysed by phosphoribosyl-ATP pyrophosphohydrolase: SHJG_2875.
3. Phosphoribosyl-AMP <=> 5-(5-Phospho-D-ribosylaminoformimino)-1-(5-phosphoribosyl)-imidazole-4-carboxamide. Phosphoribosyl-AMP + H2O <=> 5-(5-Phospho-D-ribosylaminoformimino)-1-(5-phosphoribosyl)-imidazole-4-carboxamide (R04037, EC 3.5.4.19). Catalysed by phosphoribosyl-AMP cyclohydrolase: SHJG_3520.
4. 5-(5-Phospho-D-ribosylaminoformimino)-1-(5-phosphoribosyl)-imidazole-4-carboxamide <=> N-(5'-Phospho-D-1'-ribulosylformimino)-5-amino-1-(5''-phospho-D-ribosyl)-4-imidazolecarboxamide (R04640, EC 5.3.1.16). Catalysed by phosphoribosyl isomerase A: SHJG_3527.
5. N-(5'-Phospho-D-1'-ribulosylformimino)-5-amino-1-(5''-phospho-D-ribosyl)-4-imidazolecarboxamide <=> D-erythro-1-(Imidazol-4-yl)glycerol 3-phosphate. N-(5'-Phospho-D-1'-ribulosylformimino)-5-amino-1-(5''-phospho-D-ribosyl)-4-imidazolecarboxamide + L-Glutamine <=> D-erythro-1-(Imidazol-4-yl)glycerol 3-phosphate + 1-(5'-Phosphoribosyl)-5-amino-4-imidazolecarboxamide + L-Glutamate (R04558, EC 4.3.2.10). Catalysed by imidazole glycerol-phosphate synthase subunit HisF: SHJG_3525; imidazole glycerol-phosphate synthase subunit HisH: SHJG_3528.
6. D-erythro-1-(Imidazol-4-yl)glycerol 3-phosphate <=> 3-(Imidazol-4-yl)-2-oxopropyl phosphate. D-erythro-1-(Imidazol-4-yl)glycerol 3-phosphate <=> 3-(Imidazol-4-yl)-2-oxopropyl phosphate + H2O (R03457, EC 4.2.1.19). Catalysed by imidazoleglycerol-phosphate dehydratase: SHJG_3530.
7. 3-(Imidazol-4-yl)-2-oxopropyl phosphate <=> L-Histidinol phosphate. L-Histidinol phosphate + 2-Oxoglutarate <=> 3-(Imidazol-4-yl)-2-oxopropyl phosphate + L-Glutamate (R03243, EC 2.6.1.9). Catalysed by histidinol-phosphate aminotransferase: SHJG_3318, SHJG_3531, SHJG_5133.
8. L-Histidinol phosphate <=> L-Histidinol. L-Histidinol phosphate + H2O <=> L-Histidinol + Orthophosphate (R03013, EC 3.1.3.15). Catalysed by histidinol-phosphatase: SHJG_6318.
9. L-Histidinol <=> L-Histidinal. L-Histidinol + NAD+ <=> L-Histidinal + NADH + H+ (R03012, EC 1.1.1.23). Catalysed by histidinol dehydrogenase: SHJG_3532.
10. L-Histidinal <=> L-Histidine. L-Histidinal + H2O + NAD+ <=> L-Histidine + NADH + H+ (R01163, EC 1.1.1.23). Catalysed by histidinol dehydrogenase: SHJG_3532.

## C5 isoprenoid biosynthesis, non-mevalonate pathway (module M00096, complete in this genome)
1. D-Glyceraldehyde 3-phosphate + Pyruvate <=> 1-Deoxy-D-xylulose 5-phosphate. Pyruvate + D-Glyceraldehyde 3-phosphate <=> 1-Deoxy-D-xylulose 5-phosphate + CO2 (R05636, EC 2.2.1.7). Catalysed by 1-deoxy-D-xylulose-5-phosphate synthase: SHJG_7085, SHJG_7658.
2. 1-Deoxy-D-xylulose 5-phosphate <=> 2-C-Methyl-D-erythritol 4-phosphate. 2-C-Methyl-D-erythritol 4-phosphate + NADP+ <=> 1-Deoxy-D-xylulose 5-phosphate + NADPH + H+ (R05688, EC 1.1.1.267). Catalysed by 1-deoxy-D-xylulose-5-phosphate reductoisomerase: SHJG_6783.
3. 2-C-Methyl-D-erythritol 4-phosphate <=> 4-(Cytidine 5'-diphospho)-2-C-methyl-D-erythritol. 2-C-Methyl-D-erythritol 4-phosphate + CTP <=> 4-(Cytidine 5'-diphospho)-2-C-methyl-D-erythritol + Diphosphate (R05633, EC 2.7.7.60). Catalysed by 2-C-methyl-D-erythritol 4-phosphate cytidylyltransferase: SHJG_4859.
4. 4-(Cytidine 5'-diphospho)-2-C-methyl-D-erythritol <=> 2-Phospho-4-(cytidine 5'-diphospho)-2-C-methyl-D-erythritol. 4-(Cytidine 5'-diphospho)-2-C-methyl-D-erythritol + ATP <=> 2-Phospho-4-(cytidine 5'-diphospho)-2-C-methyl-D-erythritol + ADP (R05634, EC 2.7.1.148). Catalysed by 4-diphosphocytidyl-2-C-methyl-D-erythritol kinase: SHJG_4619.
5. 2-Phospho-4-(cytidine 5'-diphospho)-2-C-methyl-D-erythritol <=> 2-C-Methyl-D-erythritol 2,4-cyclodiphosphate. 2-Phospho-4-(cytidine 5'-diphospho)-2-C-methyl-D-erythritol <=> 2-C-Methyl-D-erythritol 2,4-cyclodiphosphate + CMP (R05637, EC 4.6.1.12). Catalysed by 2-C-methyl-D-erythritol 2,4-cyclodiphosphate synthase: SHJG_4858.
6. 2-C-Methyl-D-erythritol 2,4-cyclodiphosphate <=> 1-Hydroxy-2-methyl-2-butenyl 4-diphosphate. 2-C-Methyl-D-erythritol 2,4-cyclodiphosphate + 2 Reduced ferredoxin <=> 1-Hydroxy-2-methyl-2-butenyl 4-diphosphate + H2O + 2 Oxidized ferredoxin (R08689, EC 1.17.7.1). Catalysed by (E)-4-hydroxy-3-methylbut-2-enyl-diphosphate synthase: SHJG_6785, SHJG_7657. Alternatively: 1-Hydroxy-2-methyl-2-butenyl 4-diphosphate + H2O + Oxidized flavodoxin <=> 2-C-Methyl-D-erythritol 2,4-cyclodiphosphate + Reduced flavodoxin (R10859, EC 1.17.7.3). Catalysed by (E)-4-hydroxy-3-methylbut-2-enyl-diphosphate synthase: SHJG_6785, SHJG_7657.
7. 1-Hydroxy-2-methyl-2-butenyl 4-diphosphate <=> Isopentenyl diphosphate. 1-Hydroxy-2-methyl-2-butenyl 4-diphosphate + 2 Reduced ferredoxin + 2 H+ <=> Isopentenyl diphosphate + 2 Oxidized ferredoxin + H2O (R05884, EC 1.17.7.4). Catalysed by 4-hydroxy-3-methylbut-2-en-1-yl diphosphate reductase: SHJG_6150.
8. Isopentenyl diphosphate <=> Dimethylallyl diphosphate (R01123, EC 5.3.3.2). Catalysed by isopentenyl-diphosphate Delta-isomerase: SHJG_7640.

## Type II polyketide backbone biosynthesis, acyl-CoA + malonyl-CoA => polyketide (module M00778, complete in this genome)
1. Malonyl-CoA <=> 3,5,7,9,11,13,15-Heptaoxo-hexadecanoyl-[acp]. 8 Malonyl-CoA + Acyl-carrier protein <=> 3,5,7,9,11,13,15-Heptaoxo-hexadecanoyl-[acp] + 8 CO2 + 8 CoA (R09258, EC 2.3.1.-). Catalysed by minimal PKS ketosynthase (KS/KS alpha): SHJG_1189; minimal PKS chain-length factor (CLF/KS beta): SHJG_1188; minimal PKS acyl carrier protein: SHJG_1187.
2. 3,5,7,9,11,13,15-Heptaoxo-hexadecanoyl-[acp] <=> 7,9,12-Octaketide intermediate 1 (R09259). Catalysed by minimal PKS ketosynthase (KS/KS alpha): SHJG_1189; minimal PKS chain-length factor (CLF/KS beta): SHJG_1188; minimal PKS acyl carrier protein: SHJG_1187.
3. 7,9,12-Octaketide intermediate 1 <=> 7,9,12-Octaketide intermediate 2. Reaction R09262. No gene is listed for this step.
4. 7,9,12-Octaketide intermediate 2 <=> 7,9,12-Octaketide intermediate 3. 7,9,12-Octaketide intermediate 2 <=> 7,9,12-Octaketide intermediate 3 + 2 H2O (R09265, EC 4.2.1.-). Catalysed by aromatase: SHJG_1197.
5. 7,9,12-Octaketide intermediate 3 <=> Octaketide bicyclic intermediate. Reaction R09305. No gene is listed for this step.
6. From the substrate of step 1: Malonamoyl-[acyl-carrier protein] + Malonyl-CoA <=> 18-Carbamoyl-3,5,7,9,11,13,15,17-octaoxooctadecanoyl-[acp]. Malonamoyl-[acyl-carrier protein] + 8 Malonyl-CoA <=> 18-Carbamoyl-3,5,7,9,11,13,15,17-octaoxooctadecanoyl-[acp] + 8 CO2 + 8 CoA (R11516, EC 2.3.1.260). Catalysed by minimal PKS ketosynthase (KS/KS alpha): SHJG_1189; minimal PKS chain-length factor (CLF/KS beta): SHJG_1188; minimal PKS acyl carrier protein: SHJG_1187.
7. 18-Carbamoyl-3,5,7,9,11,13,15,17-octaoxooctadecanoyl-[acp] <=> C-9 Reduced nonaketamide. Reaction R06642. No gene is listed for this step.
8. C-9 Reduced nonaketamide <=> Nonaketamide monocyclic intermediate. Reaction R09187. No gene is listed for this step.
9. Nonaketamide monocyclic intermediate <=> Nonaketamide tricyclic intermediate (R09188). Catalysed by cyclase: SHJG_1191.
10. From the substrate of step 6: Malonyl-CoA <=> 3,5,7,9,11,13,15,17,19-Nonaoxo-eicosanoyl-[acp]. 10 Malonyl-CoA + Acyl-carrier protein <=> 3,5,7,9,11,13,15,17,19-Nonaoxo-eicosanoyl-[acp] + 10 CO2 + 10 CoA (R06643, EC 2.3.1.235, 2.3.1.-). Catalysed by minimal PKS ketosynthase (KS/KS alpha): SHJG_1189; minimal PKS chain-length factor (CLF/KS beta): SHJG_1188; minimal PKS acyl carrier protein: SHJG_1187.
11. 3,5,7,9,11,13,15,17,19-Nonaoxo-eicosanoyl-[acp] => 7,9,12-Decaketide intermediate 1. Reaction R09260. No gene is listed for this step.
12. 7,9,12-Decaketide intermediate 1 <=> 7,9,12-Decaketide intermediate 2. Reaction R09263. No gene is listed for this step.
13. 7,9,12-Decaketide intermediate 2 <=> 7,9,12-Decaketide intermediate 3. Reaction R09266. No gene is listed for this step.
14. 7,9,12-Decaketide intermediate 3 <=> Deoxynogalonate (R09325). Catalysed by cyclase: SHJG_1191.
15. From the product of step 10: 3,5,7,9,11,13,15,17,19-Nonaoxo-eicosanoyl-[acp] <=> 7,12-Decaketide intermediate 1. 3,5,7,9,11,13,15,17,19-Nonaoxo-eicosanoyl-[acp] <=> 7,12-Decaketide intermediate 1 + H2O (R09268, EC 4.2.1.-). Catalysed by C7-C12 aromatase (ARO/CYC): SHJG_1202.
16. 7,12-Decaketide intermediate 1 <=> Decaketide tricyclic intermediate (R09350). Catalysed by cyclase: SHJG_1191.
17. From the product of step 10: 3,5,7,9,11,13,15,17,19-Nonaoxo-eicosanoyl-[acp] <=> 9,14-Decaketide intermediate 1. Reaction R09269. No gene is listed for this step.

## Siroheme biosynthesis, glutamyl-tRNA => siroheme (module M00846, complete in this genome)
1. L-Glutamyl-tRNA(Glu) <=> (S)-4-Amino-5-oxopentanoate. L-Glutamyl-tRNA(Glu) + NADPH + H+ <=> (S)-4-Amino-5-oxopentanoate + tRNA(Glu) + NADP+ (R04109, EC 1.2.1.70). Catalysed by glutamyl-tRNA reductase: SHJG_5605.
2. (S)-4-Amino-5-oxopentanoate <=> 5-Aminolevulinate. 5-Aminolevulinate <=> (S)-4-Amino-5-oxopentanoate (R02272, EC 5.4.3.8). Catalysed by glutamate-1-semialdehyde 2,1-aminomutase: SHJG_2050, SHJG_5659, SHJG_6987.
3. 5-Aminolevulinate <=> Porphobilinogen. 2 5-Aminolevulinate <=> Porphobilinogen + 2 H2O (R00036, EC 4.2.1.24). Catalysed by porphobilinogen synthase: SHJG_5609.
4. Porphobilinogen <=> Hydroxymethylbilane. 4 Porphobilinogen + H2O <=> Hydroxymethylbilane + 4 Ammonia (R00084, EC 2.5.1.61). Catalysed by hydroxymethylbilane synthase: SHJG_2087, SHJG_5606.
5. Hydroxymethylbilane <=> Uroporphyrinogen III. Hydroxymethylbilane <=> Uroporphyrinogen III + H2O (R03165, EC 4.2.1.75). Catalysed by uroporphyrinogen-III synthase: SHJG_4430; uroporphyrinogen III methyltransferase / synthase: SHJG_5607.
6. Uroporphyrinogen III <=> Precorrin 2. 2 S-Adenosyl-L-methionine + Uroporphyrinogen III <=> 2 S-Adenosyl-L-homocysteine + Precorrin 2 (R03194, EC 2.1.1.107). Catalysed by uroporphyrin-III C-methyltransferase / precorrin-2 dehydrogenase / sirohydrochlorin ferrochelatase: SHJG_2974; uroporphyrinogen III methyltransferase / synthase: SHJG_5607.
7. Precorrin 2 <=> Sirohydrochlorin. Precorrin 2 + NAD+ <=> Sirohydrochlorin + NADH + H+ (R03947, EC 1.3.1.76). Catalysed by uroporphyrin-III C-methyltransferase / precorrin-2 dehydrogenase / sirohydrochlorin ferrochelatase: SHJG_2974.
8. Sirohydrochlorin <=> Siroheme. Siroheme + 2 H+ <=> Fe2+ + Sirohydrochlorin (R02864, EC 4.99.1.4). Catalysed by uroporphyrin-III C-methyltransferase / precorrin-2 dehydrogenase / sirohydrochlorin ferrochelatase: SHJG_2974.

## Validamycin A biosynthesis, sedoheptulopyranose-7P => validamycin A (module M00815, complete in this genome)
1. alpha-D-Sedoheptulopyranose 7-phosphate <=> 2-epi-5-epi-Valiolone. alpha-D-Sedoheptulopyranose 7-phosphate <=> 2-epi-5-epi-Valiolone + Orthophosphate (R10937, EC 4.2.3.152). Catalysed by 2-epi-5-epi-valiolone synthase: SHJG_0276.
2. 2-epi-5-epi-Valiolone <=> 5-epi-Valiolone (R11079, EC 5.1.3.33). Catalysed by 2-epi-5-epi-valiolone epimerase: SHJG_0279.
3. 5-epi-Valiolone <=> Valienone. 5-epi-Valiolone <=> Valienone + H2O (R11233, EC 4.2.1.-). Catalysed by 5-epi-valiolone dehydratase: SHJG_0275.
4. Valienone <=> Valienone 7-phosphate. Valienone + ATP <=> Valienone 7-phosphate + ADP (R11234, EC 2.7.1.214). Catalysed by C7-cyclitol 7-kinase: SHJG_0278.
5. Valienone 7-phosphate <=> Validone 7-phosphate (R11236). Catalysed by cyclitol reductase: SHJG_0272.
6. Validone 7-phosphate <=> Validamine 7-phosphate (R11238). Catalysed by validone 7-phosphate aminotransferase: SHJG_0273.
7. New starting compound: Validoxylamine A 7'-phosphate <=> Validoxylamine A. Validoxylamine A 7'-phosphate + H2O <=> Validoxylamine A + Orthophosphate (R11240, EC 3.1.3.101). Catalysed by validoxylamine A 7'-phosphate phosphatase: SHJG_0271.
8. Validoxylamine A <=> Validamycin A. Validoxylamine A + UDP-glucose <=> Validamycin A + UDP (R11241, EC 2.4.1.338). Catalysed by validoxylamine A glucosyltransferase: SHJG_0282.

## Threonine biosynthesis, aspartate => homoserine => threonine (module M00018, complete in this genome)
1. L-Aspartate <=> 4-Phospho-L-aspartate. ATP + L-Aspartate <=> ADP + 4-Phospho-L-aspartate (R00480, EC 2.7.2.4). Catalysed by aspartate kinase: SHJG_5410.
2. 4-Phospho-L-aspartate <=> L-Aspartate 4-semialdehyde. L-Aspartate 4-semialdehyde + Orthophosphate + NADP+ <=> 4-Phospho-L-aspartate + NADPH + H+ (R02291, EC 1.2.1.11). Catalysed by aspartate-semialdehyde dehydrogenase: SHJG_4142, SHJG_5411.
3. L-Aspartate 4-semialdehyde <=> L-Homoserine. L-Homoserine + NAD+ <=> L-Aspartate 4-semialdehyde + NADH + H+ (R01773, EC 1.1.1.3). Catalysed by homoserine dehydrogenase: SHJG_6435. Alternatively: L-Homoserine + NADP+ <=> L-Aspartate 4-semialdehyde + NADPH + H+ (R01775, EC 1.1.1.3). Catalysed by homoserine dehydrogenase: SHJG_6435.
4. L-Homoserine <=> O-Phospho-L-homoserine. ATP + L-Homoserine <=> ADP + O-Phospho-L-homoserine (R01771, EC 2.7.1.39). Catalysed by homoserine kinase: SHJG_6437.
5. O-Phospho-L-homoserine <=> L-Threonine. O-Phospho-L-homoserine + H2O <=> L-Threonine + Orthophosphate (R01466, EC 4.2.3.1). Catalysed by threonine synthase: SHJG_4825, SHJG_6436.

## Lycopene biosynthesis, geranylgeranyl-PP => lycopene (module M00097, complete in this genome)
1. Geranylgeranyl diphosphate <=> Prephytoene diphosphate. 2 Geranylgeranyl diphosphate <=> Diphosphate + Prephytoene diphosphate (R02065, EC 2.5.1.32). Catalysed by 15-cis-phytoene synthase: SHJG_0824, SHJG_0890, SHJG_1679, SHJG_7651.
2. Prephytoene diphosphate <=> 15-cis-Phytoene. Prephytoene diphosphate <=> Diphosphate + 15-cis-Phytoene (R04218, EC 2.5.1.32). Catalysed by 15-cis-phytoene synthase: SHJG_0824, SHJG_0890, SHJG_1679, SHJG_7651.
3. 15-cis-Phytoene <=> 15,9'-dicis-Phytofluene. Reaction R09653. No gene is listed for this step.
4. 15,9'-dicis-Phytofluene <=> 9,15,9'-tricis-zeta-Carotene. Reaction R09654. No gene is listed for this step.
5. 9,15,9'-tricis-zeta-Carotene <=> 9,9'-dicis-zeta-Carotene. Reaction R09655. No gene is listed for this step.
6. 9,9'-dicis-zeta-Carotene <=> 7,9,9'-tricis-Neurosporene. Reaction R09656. No gene is listed for this step.
7. 7,9,9'-tricis-Neurosporene <=> 7,9,7',9'-tetracis-Lycopene. Reaction R09658. No gene is listed for this step.
8. 7,9,7',9'-tetracis-Lycopene <=> Lycopene. Reaction R07512. No gene is listed for this step.
9. From the product of step 2: 15-cis-Phytoene <=> all-trans-Phytofluene. 15-cis-Phytoene + Acceptor <=> all-trans-Phytofluene + Reduced acceptor (R09692, EC 1.3.99.28, 1.3.99.29, 1.3.99.31). Catalysed by phytoene desaturase: SHJG_1678.
10. all-trans-Phytofluene <=> all-trans-zeta-Carotene. all-trans-Phytofluene + Acceptor <=> all-trans-zeta-Carotene + Reduced acceptor (R04787, EC 1.3.99.28, 1.3.99.29, 1.3.99.31). Catalysed by phytoene desaturase: SHJG_1678.
11. all-trans-zeta-Carotene <=> all-trans-Neurosporene. all-trans-zeta-Carotene + Reduced acceptor + Oxygen <=> all-trans-Neurosporene + 2 H2O + Acceptor (R04798, EC 1.3.99.26, 1.3.99.28, 1.3.99.31). Catalysed by phytoene desaturase: SHJG_1678.
12. all-trans-Neurosporene <=> Lycopene. all-trans-Neurosporene + Reduced acceptor + Oxygen <=> Lycopene + Acceptor + 2 H2O (R04800, EC 1.3.99.26, 1.3.99.31). Catalysed by phytoene desaturase: SHJG_1678.

## Ornithine-ammonia cycle (module M00978, complete in this genome)
1. Ammonia <=> L-Glutamine. ATP + L-Glutamate + Ammonia <=> ADP + Orthophosphate + L-Glutamine (R00253, EC 6.3.1.2). Catalysed by glutamine synthetase: SHJG_1789, SHJG_3049, SHJG_3687, SHJG_3702, SHJG_3730, SHJG_7685.
2. L-Glutamine <=> Carbamoyl phosphate. 2 ATP + L-Glutamine + HCO3- + H2O <=> 2 ADP + Orthophosphate + L-Glutamate + Carbamoyl phosphate (R00575, EC 6.3.5.5). Catalysed by carbamoyl-phosphate synthase large subunit: SHJG_2908; carbamoyl-phosphate synthase small subunit: SHJG_2909.
3. Carbamoyl phosphate <=> L-Citrulline. Carbamoyl phosphate + L-Ornithine <=> Orthophosphate + L-Citrulline (R01398, EC 2.1.3.3). Catalysed by ornithine carbamoyltransferase: SHJG_1495, SHJG_7038.
4. L-Citrulline <=> N-(L-Arginino)succinate. ATP + L-Citrulline + L-Aspartate <=> AMP + Diphosphate + N-(L-Arginino)succinate (R01954, EC 6.3.4.5). Catalysed by argininosuccinate synthase: SHJG_2995.
5. N-(L-Arginino)succinate <=> L-Arginine. N-(L-Arginino)succinate <=> Fumarate + L-Arginine (R01086, EC 4.3.2.1). Catalysed by argininosuccinate lyase: SHJG_0603, SHJG_2994.
6. L-Arginine <=> CO2 + Ammonia. L-Arginine + 2 H2O <=> L-Ornithine + CO2 + 2 Ammonia (R13308, EC 3.5.3.27). Catalysed by arginine dihydrolase: SHJG_2657, SHJG_6174.

## Pantothenate biosynthesis, valine/L-aspartate => pantothenate (module M00119, complete in this genome)
1. L-Valine <=> 3-Methyl-2-oxobutanoic acid. Reaction R01214 (SHJG_2967, SHJG_6625), as in step 5 of module M00019.
2. 3-Methyl-2-oxobutanoic acid <=> 2-Dehydropantoate. 5,10-Methylenetetrahydrofolate + 3-Methyl-2-oxobutanoic acid + H2O <=> Tetrahydrofolate + 2-Dehydropantoate (R01226, EC 2.1.2.11). Catalysed by 3-methyl-2-oxobutanoate hydroxymethyltransferase: SHJG_3745.
3. 2-Dehydropantoate <=> (R)-Pantoate. (R)-Pantoate + NADP+ <=> 2-Dehydropantoate + NADPH + H+ (R02472, EC 1.1.1.169). Catalysed by 2-dehydropantoate 2-reductase: SHJG_3846, SHJG_7175, SHJG_7517.
4. New starting compound: L-Aspartate <=> beta-Alanine. L-Aspartate <=> beta-Alanine + CO2 (R00489, EC 4.1.1.11, 4.1.1.15). Catalysed by aspartate 1-decarboxylase: SHJG_7832; glutamate decarboxylase: SHJG_5522; tyrosine decarboxylase / aspartate 1-decarboxylase: SHJG_8487.
5. (R)-Pantoate + beta-Alanine <=> Pantothenate. ATP + (R)-Pantoate + beta-Alanine <=> AMP + Diphosphate + Pantothenate (R02473, EC 6.3.2.1). Catalysed by pantoate--beta-alanine ligase: SHJG_5555.

## Leucine biosynthesis, 2-oxoisovalerate => 2-oxoisocaproate (module M00432, complete in this genome)
1. 3-Methyl-2-oxobutanoic acid + Acetyl-CoA <=> alpha-Isopropylmalate. alpha-Isopropylmalate + CoA <=> Acetyl-CoA + 3-Methyl-2-oxobutanoic acid + H2O (R01213, EC 2.3.3.13). Catalysed by 2-isopropylmalate synthase: SHJG_4016, SHJG_6549, SHJG_6632.
2. alpha-Isopropylmalate <=> (2R,3S)-3-Isopropylmalate. alpha-Isopropylmalate <=> 2-Isopropylmaleate + H2O (R03968, EC 4.2.1.33). Catalysed by 3-isopropylmalate/(R)-2-methylmalate dehydratase large subunit: SHJG_6664; 3-isopropylmalate/(R)-2-methylmalate dehydratase small subunit: SHJG_6665. Then: (2R,3S)-3-Isopropylmalate <=> 2-Isopropylmaleate + H2O (R04001, EC 4.2.1.33). Catalysed by 3-isopropylmalate/(R)-2-methylmalate dehydratase large subunit: SHJG_6664; 3-isopropylmalate/(R)-2-methylmalate dehydratase small subunit: SHJG_6665.
3. (2R,3S)-3-Isopropylmalate => 4-Methyl-2-oxopentanoate. (2R,3S)-3-Isopropylmalate + NAD+ <=> (2S)-2-Isopropyl-3-oxosuccinate + NADH + H+ (R04426, EC 1.1.1.85). Catalysed by 3-isopropylmalate dehydrogenase: SHJG_6624. Then: 4-Methyl-2-oxopentanoate + CO2 <=> (2S)-2-Isopropyl-3-oxosuccinate (R01652). Non-enzymatic.

## C10-C20 isoprenoid biosynthesis, bacteria (module M00364, complete in this genome)
1. Dimethylallyl diphosphate + Isopentenyl diphosphate <=> Geranyl diphosphate. Dimethylallyl diphosphate + Isopentenyl diphosphate <=> Diphosphate + Geranyl diphosphate (R01658, EC 2.5.1.1). Catalysed by geranylgeranyl diphosphate synthase, type I: SHJG_1677, SHJG_2145, SHJG_6363, SHJG_7653; geranylgeranyl diphosphate synthase, type II: SHJG_5353.
2. Geranyl diphosphate + Isopentenyl diphosphate <=> trans,trans-Farnesyl diphosphate. Geranyl diphosphate + Isopentenyl diphosphate <=> Diphosphate + trans,trans-Farnesyl diphosphate (R02003, EC 2.5.1.10). Catalysed by geranylgeranyl diphosphate synthase, type I: SHJG_1677, SHJG_2145, SHJG_6363, SHJG_7653; geranylgeranyl diphosphate synthase, type II: SHJG_5353.
3. trans,trans-Farnesyl diphosphate + Isopentenyl diphosphate <=> Geranylgeranyl diphosphate. trans,trans-Farnesyl diphosphate + Isopentenyl diphosphate <=> Diphosphate + Geranylgeranyl diphosphate (R02061, EC 2.5.1.29). Catalysed by geranylgeranyl diphosphate synthase, type I: SHJG_1677, SHJG_2145, SHJG_6363, SHJG_7653; geranylgeranyl diphosphate synthase, type II: SHJG_5353.

## Heme biosynthesis, plants and bacteria, glutamate => heme (module M00121, partly present)
1. L-Glutamate <=> L-Glutamyl-tRNA(Glu). tRNA(Glu) + L-Glutamate + ATP <=> L-Glutamyl-tRNA(Glu) + Diphosphate + AMP (R05578, EC 6.1.1.17). Catalysed by glutamyl-tRNA synthetase: SHJG_6658.
2. L-Glutamyl-tRNA(Glu) <=> (S)-4-Amino-5-oxopentanoate. Reaction R04109 (SHJG_5605), as in step 1 of module M00846.
3. (S)-4-Amino-5-oxopentanoate <=> 5-Aminolevulinate. Reaction R02272 (SHJG_2050, SHJG_5659, SHJG_6987), as in step 2 of module M00846.
4. 5-Aminolevulinate <=> Porphobilinogen. Reaction R00036 (SHJG_5609), as in step 3 of module M00846.
5. Porphobilinogen <=> Hydroxymethylbilane. Reaction R00084 (SHJG_2087, SHJG_5606), as in step 4 of module M00846.
6. Hydroxymethylbilane <=> Uroporphyrinogen III. Reaction R03165 (SHJG_4430, SHJG_5607), as in step 5 of module M00846.
7. Uroporphyrinogen III <=> Coproporphyrinogen III. Uroporphyrinogen III <=> Coproporphyrinogen III + 4 CO2 (R03197, EC 4.1.1.37). Catalysed by uroporphyrinogen decarboxylase: SHJG_7096.
8. Coproporphyrinogen III <=> Protoporphyrinogen IX. Reaction R03220 or R06895. No gene is listed for this step.
9. Protoporphyrinogen IX <=> Protoporphyrin. Protoporphyrinogen IX + 3 Oxygen <=> Protoporphyrin + 3 Hydrogen peroxide (R03222, EC 1.3.3.4). Catalysed by protoporphyrinogen/coproporphyrinogen III oxidase: SHJG_7101.
10. Protoporphyrin <=> Heme. Protoporphyrin + Fe2+ <=> Heme + 2 H+ (R00310, EC 4.98.1.1). Catalysed by protoporphyrin/coproporphyrin ferrochelatase: SHJG_6957.

## Lysine biosynthesis, DAP aminotransferase pathway, aspartate => lysine (module M00527, partly present)
1. L-Aspartate <=> 4-Phospho-L-aspartate. Reaction R00480 (SHJG_5410), as in step 1 of module M00018.
2. 4-Phospho-L-aspartate <=> L-Aspartate 4-semialdehyde. Reaction R02291 (SHJG_4142, SHJG_5411), as in step 2 of module M00018.
3. L-Aspartate 4-semialdehyde <=> (2S,4S)-4-Hydroxy-2,3,4,5-tetrahydrodipicolinate. L-Aspartate 4-semialdehyde + Pyruvate <=> (2S,4S)-4-Hydroxy-2,3,4,5-tetrahydrodipicolinate + H2O (R10147, EC 4.3.3.7). Catalysed by 4-hydroxy-tetrahydrodipicolinate synthase: SHJG_3363, SHJG_4012, SHJG_6831.
4. (2S,4S)-4-Hydroxy-2,3,4,5-tetrahydrodipicolinate <=> 2,3,4,5-Tetrahydrodipicolinate. 2,3,4,5-Tetrahydrodipicolinate + NAD+ + H2O <=> (2S,4S)-4-Hydroxy-2,3,4,5-tetrahydrodipicolinate + NADH + H+ (R04198, EC 1.17.1.8). Catalysed by 4-hydroxy-tetrahydrodipicolinate reductase: SHJG_6826. Alternatively: 2,3,4,5-Tetrahydrodipicolinate + NADP+ + H2O <=> (2S,4S)-4-Hydroxy-2,3,4,5-tetrahydrodipicolinate + NADPH + H+ (R04199, EC 1.17.1.8). Catalysed by 4-hydroxy-tetrahydrodipicolinate reductase: SHJG_6826.
5. 2,3,4,5-Tetrahydrodipicolinate <=> LL-2,6-Diaminoheptanedioate. Reaction R07613. No gene is listed for this step.
6. LL-2,6-Diaminoheptanedioate <=> meso-2,6-Diaminoheptanedioate (R02735, EC 5.1.1.7). Catalysed by diaminopimelate epimerase: SHJG_6158, SHJG_6890.
7. meso-2,6-Diaminoheptanedioate <=> L-Lysine. meso-2,6-Diaminoheptanedioate <=> L-Lysine + CO2 (R00451, EC 4.1.1.20). Catalysed by diaminopimelate decarboxylase: SHJG_1911, SHJG_2391, SHJG_4539, SHJG_5919, SHJG_6434.

## Shikimate pathway, phosphoenolpyruvate + erythrose-4P => chorismate (module M00022, partly present)
1. Phosphoenolpyruvate + D-Erythrose 4-phosphate <=> 2-Dehydro-3-deoxy-D-arabino-heptonate 7-phosphate. Phosphoenolpyruvate + D-Erythrose 4-phosphate + H2O <=> 2-Dehydro-3-deoxy-D-arabino-heptonate 7-phosphate + Orthophosphate (R01826, EC 2.5.1.54). Catalysed by 3-deoxy-7-phosphoheptulonate synthase: SHJG_3600.
2. 2-Dehydro-3-deoxy-D-arabino-heptonate 7-phosphate <=> 3-Dehydroquinate. 2-Dehydro-3-deoxy-D-arabino-heptonate 7-phosphate <=> 3-Dehydroquinate + Orthophosphate (R03083, EC 4.2.3.4). Catalysed by 3-dehydroquinate synthase: SHJG_2919, SHJG_8483.
3. 3-Dehydroquinate <=> 3-Dehydroshikimate. 3-Dehydroquinate <=> 3-Dehydroshikimate + H2O (R03084, EC 4.2.1.10). Catalysed by 3-dehydroquinate dehydratase II: SHJG_3420.
